# Cardiolipin Biosynthesis CL(8:0/a-15:0/i-17:0/23:0) (SMP0359355)

Organism: Homo sapiens
Category: Metabolite Pathway / Metabolic

## Reactions among these elements
1. Dihydroxyacetone phosphate + NADH => Glycerol 3-phosphate + NAD; enzyme: Glycerol-3-phosphate dehydrogenase [NAD(+)], cytoplasmic (GPD1)
2. Octanoyl-CoA + Glycerol 3-phosphate => Coenzyme A + LysoPA(8:0/0:0); enzyme: Glycerol-3-phosphate acyltransferase (GPAM)
3. LysoPA(8:0/0:0) + Anteisopentadecanoyl-CoA => Coenzyme A + PA(8:0/a-15:0); enzyme: 1-Acyl-sn-glycerol-3-phosphate acyltransferase epsilon

## Proteins
Glycerol-3-phosphate dehydrogenase [NAD(+)], cytoplasmic (GPD1, P21695); 1-Acyl-sn-glycerol-3-phosphate acyltransferase epsilon (AGPAT5, Q9NUQ2); Phosphatidate cytidylyltransferase 2 (CDS2, O95674); CDP-diacylglycerol--glycerol-3-phosphate 3-phosphatidyltransferase, mitochondrial (PGS1, Q32NB8); Phosphatidylglycerophosphatase and protein-tyrosine phosphatase 1 (PTPMT1, Q8WUK0); Cardiolipin synthase (CRLS1, Q9UJA2); Glycerol-3-phosphate acyltransferase

## Genes in the diagram
GPAM

## Metabolites
Anteisopentadecanoyl-CoA; Coenzyme A; Cytidine monophosphate; Cytidine triphosphate; Dihydroxyacetone phosphate; Glycerol 3-phosphate; Hydrogen Ion; LysoPA(8:0/0:0); NAD; NADH; Octanoyl-CoA; PA(8:0/a-15:0); PG(16:0/16:0); Phosphate; Pyrophosphate; Water

## Summary
Cardiolipin (CL) is an important component of the inner mitochondrial membrane where it constitutes about 20% of the total lipid composition. It is essential for the optimal function of numerous enzymes that are involved in mitochondrial energy metabolism (Wikipedia). Cardiolipin biosynthesis occurs mainly in the mitochondria, but there also exists an alternative synthesis route for CDP-diacylglycerol that takes place in the endoplasmic reticulum. This second route may supplement this pathway. All membrane-localized enzymes are coloured dark green in the image. First, dihydroxyacetone phosphate (or glycerone phosphate) from glycolysis is used by the cytosolic enzyme glycerol-3-phosphate dehydrogenase [NAD(+)] to synthesize sn-glycerol 3-phosphate. Second, the mitochondrial outer membrane enzyme glycerol-3-phosphate acyltransferase esterifies an acyl-group to the sn-1 position of sn-glycerol 3-phosphate to form 1-acyl-sn-glycerol 3-phosphate (lysophosphatidic acid or LPA). Third, the enzyme 1-acyl-sn-glycerol-3-phosphate acyltransferase converts LPA into phosphatidic acid (PA or 1,2-diacyl-sn-glycerol 3-phosphate) by esterifying an acyl-group to the sn-2 position of the glycerol backbone. PA is then transferred to the inner mitochondrial membrane to continue cardiolipin synthesis. Fourth, magnesium-dependent phosphatidate cytidylyltransferase catalyzes the conversion of PA into CDP-diacylglycerol. Fifth, CDP-diacylglycerol--glycerol-3-phosphate 3-phosphatidyltransferase synthesizes phosphatidylglycerophosphate (PGP). Sixth, phosphatidylglycerophosphatase and protein-tyrosine phosphatase dephosphorylates PGP to form phosphatidylglycerol (PG). Last, cardiolipin synthase catalyzes the synthesis of cardiolipin by transferring a phosphatidyl group from a second CDP-diacylglycerol to PG. It requires a divalent metal cation cofactor.

## References
PMID 16678169, PMID 21173190, PMID 22409430, PMID 18238778, PMID 16460752, PMID 24549054, PMID 7772607, PMID 14702039, PMID 17974005